One subsystem of Evidenced-Zma-Model_SEED_model (cropsinsilico/tissue-specific-FBA-models), a genome-scale metabolic model of Zea mays: 3 reactions and 2 genes.
The model file names no subsystems; reactions are grouped by the subsystem or pathway that their identifiers have in BiGG, VMH, KEGG or MetaCyc, so a group may be only a fragment of its pathway.

1. RXN-7421, EC 2.1.1.79
   S-Adenosyl-L-methionine + Oleate -> H+ + S-Adenosyl-homocysteine + dihydrosterculate  (cytosol_0)
   Genes: GRMZM2G079805_T01.CDS or GRMZM2G178917_T01.CDS

2. RXN-7421, EC 2.1.1.79
   S-Adenosyl-L-methionine + Oleate -> H+ + S-Adenosyl-homocysteine + dihydrosterculate  (plastid_0)
   Genes: GRMZM2G079805_T01.CDS or GRMZM2G178917_T01.CDS

3. RXN-7421, EC 2.1.1.79
   S-Adenosyl-L-methionine + Oleate -> H+ + S-Adenosyl-homocysteine + dihydrosterculate  (nucleus_0)
   Genes: GRMZM2G079805_T01.CDS or GRMZM2G178917_T01.CDS

Subsystem: sterculate biosynthesis